Path2Models BMID000000142247: Atrazine degradation
Organism: Phaeobacter gallaeciensis (strain 2.10)
3 reactions and 4 genes.
The model assigns no subsystems; reactions are grouped by the KEGG pathway of their KEGG reaction, so a group may be only a fragment of its pathway. Arrows are two-way because the pipeline did not curate directions.

- 2 H(+) + urea + H2O <-> CO(2) + 2 NH4(+) in the intracellular. Urea amidohydrolase (EC 3.5.1.5), encoded by PGA2_c31980 or PGA2_c31990 or PGA2_c32000.
- H2O + 4-amino-6-chloro-1,3,5-triazin-2-ol <-> 2 H(+) + ammelide + Cl(-) in the intracellular. 4-(ethylamino)-2-hydroxy-6-(isopropylamino)-1,3,5-triazine ethylaminohydrolase (EC 3.5.99.3), encoded by PGA2_c20770.
- H(+) + 4-ethylamino-6-isopropylamino-1,3,5-triazin-2-ol + H2O <-> N-isopropylammelide + ethylamine in the intracellular. 4-(Ethylamino)-2-hydroxy-6-(isopropylamino)-1,3,5-triazine ethylaminohydrolase (EC 3.5.99.3), encoded by PGA2_c20770.

Genes: PGA2_c31980, PGA2_c31990, PGA2_c32000, PGA2_c20770